tRNAchargingpathway in an organism or community that the file does not name
Subsystem of PlantCoreMetabolism v2.1.0 (corihart/Thesis_code), a genome-scale metabolic model of an organism or community that the file does not name. It holds 20 reactions.

reaction | equation | compartment | EC | gene rule | PMID
LEUCINE__TRNA_LIGASE_RXN_c: LEUCINE--TRNA-LIGASE-RXN:Leucine--tRNA ligase | L-Leucine + LEU_tRNAs + ATP + 0.35 H+ => AMP + Charged LEU tRNAs + PPi | cytoplasm | 6.1.1.4 | - | -
ASPARTATE__TRNA_LIGASE_RXN_c: ASPARTATE--TRNA-LIGASE-RXN:Aspartate--tRNA ligase | L-ASPARTATE + ASP_tRNAs + ATP + 0.35 H+ => AMP + Charged ASP tRNAs + PPi | cytoplasm | 6.1.1.12 | - | -
GLUTAMINE__TRNA_LIGASE_RXN_c: GLUTAMINE--TRNA-LIGASE-RXN:Glutamine--tRNA ligase | L-Glutamine + GLN_tRNAs + ATP + 0.35 H+ => AMP + Charged GLN tRNAs + PPi | cytoplasm | 6.1.1.18 | - | -
GLURS_RXN_c: GLURS-RXN:Glutamate--tRNA ligase | GLT_tRNAs + L-Glutamate + ATP + 0.35 H+ => Charged GLT tRNAs + AMP + PPi | cytoplasm | 6.1.1.17 | - | -
TRP__TRNA_LIGASE_RXN_c: TRYTOPHAN--TRNA-LIGASE-RXN:Tryptophan--tRNA ligase | Charged TRP tRNAs + L-Tryptophan + ATP + 0.35 H+ => AMP + Charged TRP tRNAs + PPi | cytoplasm | 6.1.1.4 | - | -
SERINE__TRNA_LIGASE_RXN_c: SERINE--TRNA-LIGASE-RXN:Serine--tRNA ligase | L-Serine + SER_tRNAs + ATP + 0.35 H+ => AMP + Charged SER tRNAs + PPi | cytoplasm | 6.1.1.11 | - | -
HISTIDINE__TRNA_LIGASE_RXN_c: HISTIDINE--TRNA-LIGASE-RXN:Histidine--tRNA ligase | L-Histidine + HIS_tRNAs + ATP + 0.18 H+ => Charged HIS tRNAs + AMP + PPi | cytoplasm | 6.1.1.21 | - | -
THREONINE__TRNA_LIGASE_RXN_c: THREONINE--TRNA-LIGASE-RXN:Threonine--tRNA ligase | L-Threonine + THR_tRNAs + ATP + 0.35 H+ => AMP + Charged THR tRNAs + PPi | cytoplasm | 6.1.1.3 | - | -
CYS__TRNA_LIGASE_RXN_c: CYSTEINE--TRNA-LIGASE-RXN:Cysteine--tRNA ligase | Charged CYS tRNAs + L-Cysteine + ATP + 0.35 H+ => AMP + Charged CYS tRNAs + PPi | cytoplasm | 6.1.1.4 | - | -
LYSINE__TRNA_LIGASE_RXN_c: LYSINE--TRNA-LIGASE-RXN:Lysine--tRNA ligase | L-Lysine + LYS_tRNAs + ATP + 0.35 H+ => AMP + Charged LYS tRNAs + PPi | cytoplasm | 6.1.1.6 | - | -
ISOLEUCINE__TRNA_LIGASE_RXN_c: ISOLEUCINE--TRNA-LIGASE-RXN:Isoleucine--tRNA ligase | L-Isoleucine + ILE_tRNAs + ATP + 0.35 H+ => AMP + Charged ILE tRNAs + PPi | cytoplasm | 6.1.1.5 | - | -
GLYCINE__TRNA_LIGASE_RXN_c: GLYCINE--TRNA-LIGASE-RXN:Glycine--tRNA ligase | Glycine + GLY_tRNAs + ATP + 0.35 H+ => AMP + Charged GLY tRNAs + PPi | cytoplasm | 6.1.1.14 | - | -
ALANINE__TRNA_LIGASE_RXN_c: ALANINE--TRNA-LIGASE-RXN:Alanine--tRNA ligase | ALA_tRNAs + L-ALPHA-ALANINE + ATP + 0.35 H+ => AMP + Charged ALA tRNAs + PPi | cytoplasm | 6.1.1.7 | - | -
PHENYLALANINE__TRNA_LIGASE_RXN_c: PHENYLALANINE--TRNA-LIGASE-RXN:Phenylalanine--tRNA ligase | L-Phenylalanine + PHE_tRNAs + ATP + 0.35 H+ => Charged PHE tRNAs + AMP + PPi | cytoplasm | 6.1.1.20 | - | -
TYROSINE__TRNA_LIGASE_RXN_c: TYROSINE--TRNA-LIGASE-RXN:Tyrosine--tRNA ligase | L-Tyrosine + TYR_tRNAs + ATP + 0.35 H+ => AMP + Charged TYR tRNAs + PPi | cytoplasm | 6.1.1.1 | - | -
VALINE__TRNA_LIGASE_RXN_c: VALINE--TRNA-LIGASE-RXN:Valine--tRNA ligase | VAL_tRNAs + L-Valine + ATP + 0.35 H+ => Charged VAL tRNAs + AMP + PPi | cytoplasm | 6.1.1.9 | - | -
METHIONINE__TRNA_LIGASE_RXN_c: METHIONINE--TRNA-LIGASE-RXN:Methionine--tRNA ligase | L-Methionine + MET_tRNAs + ATP + 0.35 H+ => Charged MET tRNAs + AMP + PPi | cytoplasm | 6.1.1.10 | - | -
PRO__TRNA_LIGASE_RXN_c: PROLINE--TRNA-LIGASE-RXN:Proline--tRNA ligase | L-Proline + Charged PRO tRNAs + ATP + 0.35 H+ => AMP + Charged PRO tRNAs + PPi | cytoplasm | 6.1.1.4 | - | -
ASPARAGINE__TRNA_LIGASE_RXN_c: ASPARAGINE--TRNA-LIGASE-RXN:Asparagine--tRNA ligase | ASN_tRNAs + L-Asparagine + ATP + 0.35 H+ => Charged ASN tRNAs + AMP + PPi | cytoplasm | 6.1.1.22 | - | -
ARGININE__TRNA_LIGASE_RXN_c: ARGININE--TRNA-LIGASE-RXN:Arginine--tRNA ligase | L-Arginine + ARG_tRNAs + ATP + 0.35 H+ => AMP + Charged ARG tRNAs + PPi | cytoplasm | 6.1.1.19 | - | -